L_lactis_3A (DriesClose/Validation-PaRMMoSaHN): C4 photosynthetic carbon assimilation cycle, PEPCK type
Organism: an organism or community that the file does not name
9 reactions and 4 genes.

1. L-Alanine:2-oxoglutarate aminotransferase, EC 2.6.1.2
   2-Oxoglutarate + L-Alanine ⇌ Pyruvate + L-Glutamate  (cytosol)
   Genes: EABAIN_00975

2. L-Aspartate:2-oxoglutarate aminotransferase, EC 2.6.1.1
   2-Oxoglutarate + L-Aspartate ⇌ L-Glutamate + Oxaloacetate  (cytosol)
   Genes: EABAIN_00200 or EABAIN_00975 or EABAIN_10010

3. L-Phenylalanine:2-oxoglutarate aminotransferase, EC 2.6.1.1, 2.6.1.57, 2.6.1.27
   2-Oxoglutarate + L-Phenylalanine ⇌ L-Glutamate + Phenylpyruvate  (cytosol)
   Genes: EABAIN_00200 or EABAIN_00975 or EABAIN_10010

4. L-Tyrosine:2-oxoglutarate aminotransferase, EC 2.6.1.1
   2-Oxoglutarate + L-Tyrosine ⇌ L-Glutamate + p-hydroxyphenylpyruvate  (cytosol)
   Genes: EABAIN_00200 or EABAIN_00975 or EABAIN_10010

5. L-Cysteine:2-oxoglutarate aminotransferase, EC 2.6.1.1
   2-Oxoglutarate + L-Cysteine ⇌ L-Glutamate + Mercaptopyruvate  (cytosol)
   Genes: EABAIN_00200 or EABAIN_00975 or EABAIN_10010

6. L-Cysteate:2-oxoglutarate aminotransferase, EC 2.6.1.1
   2-Oxoglutarate + L-Cysteate ⇌ L-Glutamate + 3-Sulfopyruvate  (cytosol)
   Genes: EABAIN_00200 or EABAIN_00975 or EABAIN_10010

7. 3-Sulfino-L-alanine:2-oxoglutarate aminotransferase, EC 2.6.1.1
   2-Oxoglutarate + 3-Sulfinoalanine ⇌ L-Glutamate + 3-Sulfinopyruvate  (cytosol)
   Genes: EABAIN_00200 or EABAIN_00975 or EABAIN_10010

8. L-erythro-4-Hydroxyglutamate:2-oxoglutarate aminotransferase, EC 2.6.1.1
   2-Oxoglutarate + (2S,4R)-2-amino-4-hydroxypentanedioate ⇌ L-Glutamate + (2R)-2-hydroxy-4-oxopentanedioate  (cytosol)
   Genes: EABAIN_00200 or EABAIN_00975 or EABAIN_10010

9. oxaloacetate carboxy-lyase (pyruvate-forming), EC 1.1.1.38
   H+ + Oxaloacetate → CO2 + Pyruvate  (cytosol)
   Genes: EABAIN_03340